Exopolysaccharide biosynthesis - Pseudomonas brassicacearum DF41
KEGG pathway pbc00543
Organism: Pseudomonas brassicacearum DF41 (Prokaryotes > Bacteria > other Gammaproteobacteria > Pseudomonas)
The steps and any description are KEGG's general ones. This genome's genes are matched to them by orthology.
Class: Metabolism > Glycan biosynthesis and metabolism

[Genes]
* CD58_24310: glycosyl transferase [K19290; EC 2.4.1.33]
* CD58_24315: hemolysin D [K19291; EC 2.4.1.33]
* CD58_24345: poly(beta-D-mannuronate) O-acetylase [K19294]
* CD58_24350: alginate O-acetyltransferase [K19295]
* CD58_24355: alginate O-acetyltransferase [K19296]
* CD58_24335: alginate O-acetyltransferase [K19293]
* CD58_00660: N-glycosyltransferase [K11936; EC 2.4.1.-]
* CD58_00665: biofilm PGA synthesis protein PgaD [K11937]
* CD58_05405: serine acetyltransferase [K00640; EC 2.3.1.30]
